One subsystem of iPfu, Genome-scale metabolic model of Pyrococcus furiosus Strain DSM 3638 (zhanglab/GEM-iPfu), a genome-scale metabolic model of an organism or community that the file does not name: 3 reactions and 3 genes.

1. L-Aspartate:tRNAAsp ligase (AMP-forming), EC 6.1.1.23
   ATP + L-Aspartic acid (Asp-L) + tRNA(Asn) <=> Diphosphate + AMP + aspartate-tRNA(asn)  (cytosol)
   Genes: PF0869

2. adenosylcobyric acid:(R)-1-aminopropan-2-ol ligase (ADP-forming), EC 6.3.1.10
   ATP + (R)-1-Aminopropan-2-ol + adenosyl-cobyric acid => H2O + ADP + Adenosyl cobinamide phosphate  (cytosol)
   Genes: PF0296

3. reduced coenzyme F420:oxygen oxidoreductase, EC 1.5.3.22
   O2 + 2 coenzyme ferredoxin 420-2 (reduced) <=> 2 H2O + 2 coenzyme ferredoxin 420-2 (oxidized)  (cytosol)
   Genes: PF0751

Subsystem: "Other"